One subsystem of BY (cumbof/muODE), a genome-scale metabolic model of an organism or community that the file does not name: 7 reactions and 2 genes.

1. (R)-Methylmalonyl-CoA CoA-carbonylmutase, EC 5.4.99.2
   L-methylmalonyl-CoA <=> Succinyl-CoA  (cytosol)
   Genes: CM170637_1_5002
   KEGG R00833; MetaNetX MNXR101661

2. Methylmalonyl-CoA epimerase, EC 5.1.99.1
   L-methylmalonyl-CoA <=> D-methylmalonyl-CoA  (cytosol)
   KEGG R02765; MetaNetX MNXR101657

3. acyl-CoA oxidase (octadecanoyl-CoA), peroxisomal, EC 1.3.3.6
   H+ + O2 + strcoa => H2O2 + (2E)-Octadecenoyl-CoA  (cytosol)
   Genes: CM170637_1_3200

4. acyl-CoA oxidase (hexadecanoyl-CoA), peroxisomal, EC 1.3.3.6
   O2 + Palmitoyl-CoA => H2O2 + (2E)-Hexadecenoyl-CoA  (cytosol)
   Genes: CM170637_1_3200

5. acyl-CoA oxidase, EC 1.3.3.6
   O2 + Myristoyl-CoA => H2O2 + (2E)-Tetradecenoyl-CoA  (cytosol)
   Genes: CM170637_1_3200

6. acyl-CoA oxidase (dodecanoyl-CoA), peroxisomal, EC 1.3.3.6
   O2 + Lauroyl-CoA => H2O2 + (2E)-Dodecenoyl-CoA  (cytosol)
   Genes: CM170637_1_3200

7. acyl-CoA oxidase (decanoyl-CoA), peroxisomal, EC 1.3.3.6
   O2 + Decanoyl-CoA => H2O2 + (2E)-Decenoyl-CoA  (cytosol)
   Genes: CM170637_1_3200

Genes: CM170637_1_5002, CM170637_1_3200

Subsystem: crotonyl-CoA/ethylmalonyl-CoA/hydroxybutyryl-CoA cycle (engineered)